One subsystem of 1382921.3 (emmamglass/PATHGENN), a genome-scale metabolic model of Helicobacter pylori oki112: 3 reactions and 3 genes.
The model file names no subsystems; reactions are grouped by the subsystem or pathway that their identifiers have in BiGG, VMH, KEGG or MetaCyc, so a group may be only a fragment of its pathway.
Gene identifiers with a prefix, such as hya:HY04AAS1_1631, appear to be sequence matches in KEGG and can belong to other species.

1. 2-phenyl-1,3-propanediol monocarbamate:NAD+ oxidoreductase, EC 1.1.1.1
   2-Phenyl-1,3-propanediol monocarbamate + NAD <=> 3-Carbamoyl-2-phenylpropionaldehyde + NADH + H+  (cytosol)
   Genes: hya:HY04AAS1_1631 or ams:AMIS_46280 or nic:DSQ20_07550

2. 4-hydroxy-5-phenyltetrahydro-1,3-oxazin-2-one:NAD+ oxidoreductase, EC 1.1.1.1
   4-Hydroxy-5-phenyltetrahydro-1,3-oxazin-2-one + NAD => 5-Phenyl-1,3-oxazinane-2,4-dione + NADH + H+  (cytosol)
   Genes: hya:HY04AAS1_1631 or ams:AMIS_46280 or nic:DSQ20_07550

3. alcophosphamide:NAD+ oxidoreductase, EC 1.1.1.1
   Aldophosphamide + NADH + H+ <=> Alcophosphamide + NAD  (cytosol)
   Genes: hya:HY04AAS1_1631 or ams:AMIS_46280 or nic:DSQ20_07550

Genes: hya:HY04AAS1_1631, ams:AMIS_46280, nic:DSQ20_07550

Subsystem: Drug metabolism - cytochrome P450